The Consensus Genome-Scale Metabolic Model of Yeast (hongzhonglu/digital_cell_course): Glycerophospholipid metabolism (part 3 of 4)
Organism: Saccharomyces cerevisiae S288C
414 reactions and 23 genes.

203. MLCL (2-18:1, 3-16:0, 4-18:1):PC (1-16:0, 2-16:1) acyltransferase, mitochondrial membrane (r_2700), EC 2.3.1.23
   monolysocardiolipin (2-18:1, 3-16:0, 4-18:1) + phosphatidylcholine (1-16:0, 2-16:1) <-> cardiolipin (1-16:1, 2-18:1, 3-16:0, 4-18:1) + 1-acylglycerophosphocholine (16:0)  (mitochondrial membrane)
   Genes: TAZ1 [YPR140W]
   Evidence: PMID 22345606

204. MLCL (2-18:1, 3-16:0, 4-18:1):PC (1-18:0, 2-16:1) acyltransferase, mitochondrial membrane (r_2702), EC 2.3.1.23
   monolysocardiolipin (2-18:1, 3-16:0, 4-18:1) + phosphatidylcholine (1-18:0, 2-16:1) <-> cardiolipin (1-16:1, 2-18:1, 3-16:0, 4-18:1) + 1-acylglycerophosphocholine (18:0)  (mitochondrial membrane)
   Genes: TAZ1 [YPR140W]
   Evidence: PMID 22345606

205. MLCL (2-18:1, 3-18:0, 4-16:1):PC (1-18:0, 2-18:1) acyltransferase, mitochondrial membrane (r_2690), EC 2.3.1.23
   monolysocardiolipin (2-18:1, 3-18:0, 4-16:1) + phosphatidylcholine (1-18:0, 2-18:1) <-> 1-acylglycerophosphocholine (18:0) + cardiolipin (1-18:1, 2-18:1, 3-18:0, 4-16:1)  (mitochondrial membrane)
   Genes: TAZ1 [YPR140W]
   Evidence: PMID 22345606

206. MLCL (2-18:1, 3-18:1, 4-16:1):PC (1-18:0, 2-18:1) acyltransferase, mitochondrial membrane (r_2698), EC 2.3.1.23
   monolysocardiolipin (2-18:1, 3-18:1, 4-16:1) + phosphatidylcholine (1-18:0, 2-18:1) <-> 1-acylglycerophosphocholine (18:0) + cardiolipin (1-18:1, 2-18:1, 3-18:1, 4-16:1)  (mitochondrial membrane)
   Genes: TAZ1 [YPR140W]
   Evidence: PMID 22345606

207. MLCL (2-18:1, 3-16:0, 4-18:1):PC (1-18:0, 2-18:1) acyltransferase, mitochondrial membrane (r_2706), EC 2.3.1.23
   monolysocardiolipin (2-18:1, 3-16:0, 4-18:1) + phosphatidylcholine (1-18:0, 2-18:1) <-> 1-acylglycerophosphocholine (18:0) + cardiolipin (1-18:1, 2-18:1, 3-16:0, 4-18:1)  (mitochondrial membrane)
   Genes: TAZ1 [YPR140W]
   Evidence: PMID 22345606

208. MLCL (2-18:1, 3-16:1, 4-18:1):PC (1-18:0, 2-18:1) acyltransferase, mitochondrial membrane (r_2714), EC 2.3.1.23
   monolysocardiolipin (2-18:1, 3-16:1, 4-18:1) + phosphatidylcholine (1-18:0, 2-18:1) <-> 1-acylglycerophosphocholine (18:0) + cardiolipin (1-18:1, 2-18:1, 3-16:1, 4-18:1)  (mitochondrial membrane)
   Genes: TAZ1 [YPR140W]
   Evidence: PMID 22345606

209. MLCL (1-16:0, 2-16:1, 4-16:1):PC (1-18:0, 2-16:1) acyltransferase, mitochondrial membrane (r_2718), EC 2.3.1.23
   monolysocardiolipin (1-16:0, 2-16:1, 4-16:1) + phosphatidylcholine (1-18:0, 2-16:1) <-> cardiolipin (1-16:0, 2-16:1, 3-16:1, 4-16:1) + 1-acylglycerophosphocholine (18:0)  (mitochondrial membrane)
   Genes: TAZ1 [YPR140W]
   Evidence: PMID 22345606

210. CL (1-16:0, 2-16:1, 3-16:1, 4-16:1) phospholipase (1-position), mitochondrial membrane (r_2585), EC 3.5.1.-
   H2O + cardiolipin (1-16:0, 2-16:1, 3-16:1, 4-16:1) -> H+ + palmitate + monolysocardiolipin (2-16:1, 3-16:1, 4-16:1)  (mitochondrial membrane)
   Genes: CLD1 [YGR110W]
   Evidence: PMID 22345606

211. MLCL (1-16:0, 2-16:1, 4-16:1):PC (1-16:0, 2-16:1) acyltransferase, mitochondrial membrane (r_2716), EC 2.3.1.23
   monolysocardiolipin (1-16:0, 2-16:1, 4-16:1) + phosphatidylcholine (1-16:0, 2-16:1) <-> cardiolipin (1-16:0, 2-16:1, 3-16:1, 4-16:1) + 1-acylglycerophosphocholine (16:0)  (mitochondrial membrane)
   Genes: TAZ1 [YPR140W]
   Evidence: PMID 22345606

212. MLCL (1-16:0, 2-16:1, 4-16:1):PC (1-16:1, 2-16:1) acyltransferase, mitochondrial membrane (r_2717), EC 2.3.1.23
   monolysocardiolipin (1-16:0, 2-16:1, 4-16:1) + phosphatidylcholine (1-16:1, 2-16:1) <-> cardiolipin (1-16:0, 2-16:1, 3-16:1, 4-16:1) + 1-acylglycerophosphocholine (16:1)  (mitochondrial membrane)
   Genes: TAZ1 [YPR140W]
   Evidence: PMID 22345606

213. MLCL (1-16:0, 2-16:1, 4-16:1):PC (1-18:1, 2-16:1) acyltransferase, mitochondrial membrane (r_2719), EC 2.3.1.23
   monolysocardiolipin (1-16:0, 2-16:1, 4-16:1) + phosphatidylcholine (1-18:1, 2-16:1) <-> cardiolipin (1-16:0, 2-16:1, 3-16:1, 4-16:1) + 1-acylglycerophosphocholine (18:1)  (mitochondrial membrane)
   Genes: TAZ1 [YPR140W]
   Evidence: PMID 22345606

214. MLCL (2-18:1, 3-16:0, 4-18:1):PC (1-18:1, 2-18:1) acyltransferase, mitochondrial membrane (r_2707), EC 2.3.1.23
   monolysocardiolipin (2-18:1, 3-16:0, 4-18:1) + phosphatidylcholine (1-18:1, 2-18:1) <-> 1-acylglycerophosphocholine (18:1) + cardiolipin (1-18:1, 2-18:1, 3-16:0, 4-18:1)  (mitochondrial membrane)
   Genes: TAZ1 [YPR140W]
   Evidence: PMID 22345606

215. MLCL (2-18:1, 3-16:1, 4-18:1):PC (1-18:1, 2-18:1) acyltransferase, mitochondrial membrane (r_2715), EC 2.3.1.23
   monolysocardiolipin (2-18:1, 3-16:1, 4-18:1) + phosphatidylcholine (1-18:1, 2-18:1) <-> 1-acylglycerophosphocholine (18:1) + cardiolipin (1-18:1, 2-18:1, 3-16:1, 4-18:1)  (mitochondrial membrane)
   Genes: TAZ1 [YPR140W]
   Evidence: PMID 22345606

216. MLCL (1-16:0, 2-16:1, 4-16:1):PC (1-18:1, 2-18:1) acyltransferase, mitochondrial membrane (r_2723), EC 2.3.1.23
   monolysocardiolipin (1-16:0, 2-16:1, 4-16:1) + phosphatidylcholine (1-18:1, 2-18:1) <-> cardiolipin (1-16:0, 2-16:1, 3-18:1, 4-16:1) + 1-acylglycerophosphocholine (18:1)  (mitochondrial membrane)
   Genes: TAZ1 [YPR140W]
   Evidence: PMID 22345606

217. CL (1-16:0, 2-16:1, 3-18:1, 4-16:1) phospholipase (1-position), mitochondrial membrane (r_2587), EC 3.5.1.-
   H2O + cardiolipin (1-16:0, 2-16:1, 3-18:1, 4-16:1) -> H+ + palmitate + monolysocardiolipin (2-16:1, 3-18:1, 4-16:1)  (mitochondrial membrane)
   Genes: CLD1 [YGR110W]
   Evidence: PMID 22345606

218. MLCL (1-16:0, 2-16:1, 4-16:1):PC (1-16:0, 2-18:1) acyltransferase, mitochondrial membrane (r_2720), EC 2.3.1.23
   monolysocardiolipin (1-16:0, 2-16:1, 4-16:1) + phosphatidylcholine (1-16:0, 2-18:1) <-> cardiolipin (1-16:0, 2-16:1, 3-18:1, 4-16:1) + 1-acylglycerophosphocholine (16:0)  (mitochondrial membrane)
   Genes: TAZ1 [YPR140W]
   Evidence: PMID 22345606

219. MLCL (1-16:0, 2-16:1, 4-16:1):PC (1-16:1, 2-18:1) acyltransferase, mitochondrial membrane (r_2721), EC 2.3.1.23
   monolysocardiolipin (1-16:0, 2-16:1, 4-16:1) + phosphatidylcholine (1-16:1, 2-18:1) <-> cardiolipin (1-16:0, 2-16:1, 3-18:1, 4-16:1) + 1-acylglycerophosphocholine (16:1)  (mitochondrial membrane)
   Genes: TAZ1 [YPR140W]
   Evidence: PMID 22345606

220. MLCL (1-16:0, 2-16:1, 4-16:1):PC (1-18:0, 2-18:1) acyltransferase, mitochondrial membrane (r_2722), EC 2.3.1.23
   monolysocardiolipin (1-16:0, 2-16:1, 4-16:1) + phosphatidylcholine (1-18:0, 2-18:1) <-> cardiolipin (1-16:0, 2-16:1, 3-18:1, 4-16:1) + 1-acylglycerophosphocholine (18:0)  (mitochondrial membrane)
   Genes: TAZ1 [YPR140W]
   Evidence: PMID 22345606

221. MLCL (1-16:0, 2-16:1, 4-18:1):PC (1-18:0, 2-16:1) acyltransferase, mitochondrial membrane (r_2726), EC 2.3.1.23
   monolysocardiolipin (1-16:0, 2-16:1, 4-18:1) + phosphatidylcholine (1-18:0, 2-16:1) <-> cardiolipin (1-16:0, 2-16:1, 3-16:1, 4-18:1) + 1-acylglycerophosphocholine (18:0)  (mitochondrial membrane)
   Genes: TAZ1 [YPR140W]
   Evidence: PMID 22345606

222. CL (1-16:0, 2-16:1, 3-16:1, 4-18:1) phospholipase (1-position), mitochondrial membrane (r_2589), EC 3.5.1.-
   H2O + cardiolipin (1-16:0, 2-16:1, 3-16:1, 4-18:1) -> H+ + palmitate + monolysocardiolipin (2-16:1, 3-16:1, 4-18:1)  (mitochondrial membrane)
   Genes: CLD1 [YGR110W]
   Evidence: PMID 22345606

223. MLCL (1-16:0, 2-16:1, 4-18:1):PC (1-16:0, 2-16:1) acyltransferase, mitochondrial membrane (r_2724), EC 2.3.1.23
   monolysocardiolipin (1-16:0, 2-16:1, 4-18:1) + phosphatidylcholine (1-16:0, 2-16:1) <-> cardiolipin (1-16:0, 2-16:1, 3-16:1, 4-18:1) + 1-acylglycerophosphocholine (16:0)  (mitochondrial membrane)
   Genes: TAZ1 [YPR140W]
   Evidence: PMID 22345606

224. MLCL (1-16:0, 2-16:1, 4-18:1):PC (1-16:1, 2-16:1) acyltransferase, mitochondrial membrane (r_2725), EC 2.3.1.23
   monolysocardiolipin (1-16:0, 2-16:1, 4-18:1) + phosphatidylcholine (1-16:1, 2-16:1) <-> cardiolipin (1-16:0, 2-16:1, 3-16:1, 4-18:1) + 1-acylglycerophosphocholine (16:1)  (mitochondrial membrane)
   Genes: TAZ1 [YPR140W]
   Evidence: PMID 22345606

225. MLCL (1-16:0, 2-16:1, 4-18:1):PC (1-18:1, 2-16:1) acyltransferase, mitochondrial membrane (r_2727), EC 2.3.1.23
   monolysocardiolipin (1-16:0, 2-16:1, 4-18:1) + phosphatidylcholine (1-18:1, 2-16:1) <-> cardiolipin (1-16:0, 2-16:1, 3-16:1, 4-18:1) + 1-acylglycerophosphocholine (18:1)  (mitochondrial membrane)
   Genes: TAZ1 [YPR140W]
   Evidence: PMID 22345606

226. MLCL (1-16:0, 2-16:1, 4-18:1):PC (1-18:1, 2-18:1) acyltransferase, mitochondrial membrane (r_2731), EC 2.3.1.23
   monolysocardiolipin (1-16:0, 2-16:1, 4-18:1) + phosphatidylcholine (1-18:1, 2-18:1) <-> 1-acylglycerophosphocholine (18:1) + cardiolipin (1-16:0, 2-16:1, 3-18:1, 4-18:1)  (mitochondrial membrane)
   Genes: TAZ1 [YPR140W]
   Evidence: PMID 22345606

227. MLCL (1-16:1, 2-16:1, 4-18:1):PC (1-18:1, 2-18:1) acyltransferase, mitochondrial membrane (r_2747), EC 2.3.1.23
   monolysocardiolipin (1-16:1, 2-16:1, 4-18:1) + phosphatidylcholine (1-18:1, 2-18:1) <-> 1-acylglycerophosphocholine (18:1) + cardiolipin (1-16:1, 2-16:1, 3-18:1, 4-18:1)  (mitochondrial membrane)
   Genes: TAZ1 [YPR140W]
   Evidence: PMID 22345606

228. MLCL (1-18:0, 2-16:1, 4-16:1):PC (1-18:1, 2-16:1) acyltransferase, mitochondrial membrane (r_2751), EC 2.3.1.23
   monolysocardiolipin (1-18:0, 2-16:1, 4-16:1) + phosphatidylcholine (1-18:1, 2-16:1) <-> cardiolipin (1-18:0, 2-16:1, 3-16:1, 4-16:1) + 1-acylglycerophosphocholine (18:1)  (mitochondrial membrane)
   Genes: TAZ1 [YPR140W]
   Evidence: PMID 22345606

229. CL (1-18:0, 2-16:1, 3-16:1, 4-16:1) phospholipase (1-position), mitochondrial membrane (r_2591), EC 3.5.1.-
   H2O + cardiolipin (1-18:0, 2-16:1, 3-16:1, 4-16:1) -> H+ + monolysocardiolipin (2-16:1, 3-16:1, 4-16:1) + stearate  (mitochondrial membrane)
   Genes: CLD1 [YGR110W]
   Evidence: PMID 22345606

230. MLCL (1-18:0, 2-16:1, 4-16:1):PC (1-16:0, 2-16:1) acyltransferase, mitochondrial membrane (r_2748), EC 2.3.1.23
   monolysocardiolipin (1-18:0, 2-16:1, 4-16:1) + phosphatidylcholine (1-16:0, 2-16:1) <-> cardiolipin (1-18:0, 2-16:1, 3-16:1, 4-16:1) + 1-acylglycerophosphocholine (16:0)  (mitochondrial membrane)
   Genes: TAZ1 [YPR140W]
   Evidence: PMID 22345606

231. MLCL (1-18:0, 2-16:1, 4-16:1):PC (1-16:1, 2-16:1) acyltransferase, mitochondrial membrane (r_2749), EC 2.3.1.23
   monolysocardiolipin (1-18:0, 2-16:1, 4-16:1) + phosphatidylcholine (1-16:1, 2-16:1) <-> cardiolipin (1-18:0, 2-16:1, 3-16:1, 4-16:1) + 1-acylglycerophosphocholine (16:1)  (mitochondrial membrane)
   Genes: TAZ1 [YPR140W]
   Evidence: PMID 22345606

232. MLCL (1-18:0, 2-16:1, 4-16:1):PC (1-18:0, 2-16:1) acyltransferase, mitochondrial membrane (r_2750), EC 2.3.1.23
   monolysocardiolipin (1-18:0, 2-16:1, 4-16:1) + phosphatidylcholine (1-18:0, 2-16:1) <-> cardiolipin (1-18:0, 2-16:1, 3-16:1, 4-16:1) + 1-acylglycerophosphocholine (18:0)  (mitochondrial membrane)
   Genes: TAZ1 [YPR140W]
   Evidence: PMID 22345606

233. MLCL (1-16:0, 2-16:1, 4-18:1):PC (1-18:0, 2-18:1) acyltransferase, mitochondrial membrane (r_2730), EC 2.3.1.23
   monolysocardiolipin (1-16:0, 2-16:1, 4-18:1) + phosphatidylcholine (1-18:0, 2-18:1) <-> 1-acylglycerophosphocholine (18:0) + cardiolipin (1-16:0, 2-16:1, 3-18:1, 4-18:1)  (mitochondrial membrane)
   Genes: TAZ1 [YPR140W]
   Evidence: PMID 22345606

234. MLCL (1-16:1, 2-16:1, 4-18:1):PC (1-18:0, 2-18:1) acyltransferase, mitochondrial membrane (r_2746), EC 2.3.1.23
   monolysocardiolipin (1-16:1, 2-16:1, 4-18:1) + phosphatidylcholine (1-18:0, 2-18:1) <-> 1-acylglycerophosphocholine (18:0) + cardiolipin (1-16:1, 2-16:1, 3-18:1, 4-18:1)  (mitochondrial membrane)
   Genes: TAZ1 [YPR140W]
   Evidence: PMID 22345606

235. MLCL (1-18:0, 2-16:1, 4-16:1):PC (1-18:0, 2-18:1) acyltransferase, mitochondrial membrane (r_2754), EC 2.3.1.23
   monolysocardiolipin (1-18:0, 2-16:1, 4-16:1) + phosphatidylcholine (1-18:0, 2-18:1) <-> cardiolipin (1-18:0, 2-16:1, 3-18:1, 4-16:1) + 1-acylglycerophosphocholine (18:0)  (mitochondrial membrane)
   Genes: TAZ1 [YPR140W]
   Evidence: PMID 22345606

236. CL (1-18:0, 2-16:1, 3-18:1, 4-16:1) phospholipase (1-position), mitochondrial membrane (r_2593), EC 3.5.1.-
   H2O + cardiolipin (1-18:0, 2-16:1, 3-18:1, 4-16:1) -> H+ + monolysocardiolipin (2-16:1, 3-18:1, 4-16:1) + stearate  (mitochondrial membrane)
   Genes: CLD1 [YGR110W]
   Evidence: PMID 22345606

237. MLCL (1-18:0, 2-16:1, 4-16:1):PC (1-16:0, 2-18:1) acyltransferase, mitochondrial membrane (r_2752), EC 2.3.1.23
   monolysocardiolipin (1-18:0, 2-16:1, 4-16:1) + phosphatidylcholine (1-16:0, 2-18:1) <-> cardiolipin (1-18:0, 2-16:1, 3-18:1, 4-16:1) + 1-acylglycerophosphocholine (16:0)  (mitochondrial membrane)
   Genes: TAZ1 [YPR140W]
   Evidence: PMID 22345606

238. MLCL (1-18:0, 2-16:1, 4-16:1):PC (1-16:1, 2-18:1) acyltransferase, mitochondrial membrane (r_2753), EC 2.3.1.23
   monolysocardiolipin (1-18:0, 2-16:1, 4-16:1) + phosphatidylcholine (1-16:1, 2-18:1) <-> cardiolipin (1-18:0, 2-16:1, 3-18:1, 4-16:1) + 1-acylglycerophosphocholine (16:1)  (mitochondrial membrane)
   Genes: TAZ1 [YPR140W]
   Evidence: PMID 22345606

239. MLCL (1-18:0, 2-16:1, 4-16:1):PC (1-18:1, 2-18:1) acyltransferase, mitochondrial membrane (r_2755), EC 2.3.1.23
   monolysocardiolipin (1-18:0, 2-16:1, 4-16:1) + phosphatidylcholine (1-18:1, 2-18:1) <-> cardiolipin (1-18:0, 2-16:1, 3-18:1, 4-16:1) + 1-acylglycerophosphocholine (18:1)  (mitochondrial membrane)
   Genes: TAZ1 [YPR140W]
   Evidence: PMID 22345606

240. MLCL (1-18:0, 2-16:1, 4-18:1):PC (1-18:1, 2-16:1) acyltransferase, mitochondrial membrane (r_2759), EC 2.3.1.23
   monolysocardiolipin (1-18:0, 2-16:1, 4-18:1) + phosphatidylcholine (1-18:1, 2-16:1) <-> cardiolipin (1-18:0, 2-16:1, 3-16:1, 4-18:1) + 1-acylglycerophosphocholine (18:1)  (mitochondrial membrane)
   Genes: TAZ1 [YPR140W]
   Evidence: PMID 22345606

241. CL (1-18:0, 2-16:1, 3-16:1, 4-18:1) phospholipase (1-position), mitochondrial membrane (r_2595), EC 3.5.1.-
   H2O + cardiolipin (1-18:0, 2-16:1, 3-16:1, 4-18:1) -> H+ + monolysocardiolipin (2-16:1, 3-16:1, 4-18:1) + stearate  (mitochondrial membrane)
   Genes: CLD1 [YGR110W]
   Evidence: PMID 22345606

242. MLCL (1-18:0, 2-16:1, 4-18:1):PC (1-16:0, 2-16:1) acyltransferase, mitochondrial membrane (r_2756), EC 2.3.1.23
   monolysocardiolipin (1-18:0, 2-16:1, 4-18:1) + phosphatidylcholine (1-16:0, 2-16:1) <-> cardiolipin (1-18:0, 2-16:1, 3-16:1, 4-18:1) + 1-acylglycerophosphocholine (16:0)  (mitochondrial membrane)
   Genes: TAZ1 [YPR140W]
   Evidence: PMID 22345606

243. MLCL (1-18:0, 2-16:1, 4-18:1):PC (1-16:1, 2-16:1) acyltransferase, mitochondrial membrane (r_2757), EC 2.3.1.23
   monolysocardiolipin (1-18:0, 2-16:1, 4-18:1) + phosphatidylcholine (1-16:1, 2-16:1) <-> cardiolipin (1-18:0, 2-16:1, 3-16:1, 4-18:1) + 1-acylglycerophosphocholine (16:1)  (mitochondrial membrane)
   Genes: TAZ1 [YPR140W]
   Evidence: PMID 22345606

244. MLCL (1-18:0, 2-16:1, 4-18:1):PC (1-18:0, 2-16:1) acyltransferase, mitochondrial membrane (r_2758), EC 2.3.1.23
   monolysocardiolipin (1-18:0, 2-16:1, 4-18:1) + phosphatidylcholine (1-18:0, 2-16:1) <-> cardiolipin (1-18:0, 2-16:1, 3-16:1, 4-18:1) + 1-acylglycerophosphocholine (18:0)  (mitochondrial membrane)
   Genes: TAZ1 [YPR140W]
   Evidence: PMID 22345606

245. MLCL (1-18:0, 2-16:1, 4-18:1):PC (1-18:0, 2-18:1) acyltransferase, mitochondrial membrane (r_2762), EC 2.3.1.23
   monolysocardiolipin (1-18:0, 2-16:1, 4-18:1) + phosphatidylcholine (1-18:0, 2-18:1) <-> 1-acylglycerophosphocholine (18:0) + cardiolipin (1-18:0, 2-16:1, 3-18:1, 4-18:1)  (mitochondrial membrane)
   Genes: TAZ1 [YPR140W]
   Evidence: PMID 22345606

246. MLCL (1-18:1, 2-16:1, 4-18:1):PC (1-18:0, 2-18:1) acyltransferase, mitochondrial membrane (r_2778), EC 2.3.1.23
   monolysocardiolipin (1-18:1, 2-16:1, 4-18:1) + phosphatidylcholine (1-18:0, 2-18:1) <-> 1-acylglycerophosphocholine (18:0) + cardiolipin (1-18:1, 2-16:1, 3-18:1, 4-18:1)  (mitochondrial membrane)
   Genes: TAZ1 [YPR140W]
   Evidence: PMID 22345606

247. MLCL (1-16:0, 2-18:1, 4-16:1):PC (1-18:0, 2-16:1) acyltransferase, mitochondrial membrane (r_2782), EC 2.3.1.23
   monolysocardiolipin (1-16:0, 2-18:1, 4-16:1) + phosphatidylcholine (1-18:0, 2-16:1) <-> cardiolipin (1-16:0, 2-18:1, 3-16:1, 4-16:1) + 1-acylglycerophosphocholine (18:0)  (mitochondrial membrane)
   Genes: TAZ1 [YPR140W]
   Evidence: PMID 22345606

248. CL (1-16:0, 2-18:1, 3-16:1, 4-16:1) phospholipase (1-position), mitochondrial membrane (r_2597), EC 3.5.1.-
   H2O + cardiolipin (1-16:0, 2-18:1, 3-16:1, 4-16:1) -> H+ + palmitate + monolysocardiolipin (2-18:1, 3-16:1, 4-16:1)  (mitochondrial membrane)
   Genes: CLD1 [YGR110W]
   Evidence: PMID 22345606

249. MLCL (2-18:1, 3-16:1, 4-16:1):PC (1-16:0, 2-18:1) acyltransferase, mitochondrial membrane (r_2680), EC 2.3.1.23
   monolysocardiolipin (2-18:1, 3-16:1, 4-16:1) + phosphatidylcholine (1-16:0, 2-18:1) <-> 1-acylglycerophosphocholine (16:0) + cardiolipin (1-18:1, 2-18:1, 3-16:1, 4-16:1)  (mitochondrial membrane)
   Genes: TAZ1 [YPR140W]
   Evidence: PMID 22345606

250. MLCL (2-18:1, 3-16:0, 4-16:1):PC (1-16:0, 2-18:1) acyltransferase, mitochondrial membrane (r_2672), EC 2.3.1.23
   monolysocardiolipin (2-18:1, 3-16:0, 4-16:1) + phosphatidylcholine (1-16:0, 2-18:1) <-> 1-acylglycerophosphocholine (16:0) + cardiolipin (1-18:1, 2-18:1, 3-16:0, 4-16:1)  (mitochondrial membrane)
   Genes: TAZ1 [YPR140W]
   Evidence: PMID 22345606

251. MLCL (2-18:1, 3-18:0, 4-16:1):PC (1-16:0, 2-18:1) acyltransferase, mitochondrial membrane (r_2688), EC 2.3.1.23
   monolysocardiolipin (2-18:1, 3-18:0, 4-16:1) + phosphatidylcholine (1-16:0, 2-18:1) <-> 1-acylglycerophosphocholine (16:0) + cardiolipin (1-18:1, 2-18:1, 3-18:0, 4-16:1)  (mitochondrial membrane)
   Genes: TAZ1 [YPR140W]
   Evidence: PMID 22345606

252. MLCL (2-18:1, 3-18:1, 4-16:1):PC (1-16:0, 2-18:1) acyltransferase, mitochondrial membrane (r_2696), EC 2.3.1.23
   monolysocardiolipin (2-18:1, 3-18:1, 4-16:1) + phosphatidylcholine (1-16:0, 2-18:1) <-> 1-acylglycerophosphocholine (16:0) + cardiolipin (1-18:1, 2-18:1, 3-18:1, 4-16:1)  (mitochondrial membrane)
   Genes: TAZ1 [YPR140W]
   Evidence: PMID 22345606

253. MLCL (2-18:1, 3-16:0, 4-18:1):PC (1-16:0, 2-18:1) acyltransferase, mitochondrial membrane (r_2704), EC 2.3.1.23
   monolysocardiolipin (2-18:1, 3-16:0, 4-18:1) + phosphatidylcholine (1-16:0, 2-18:1) <-> 1-acylglycerophosphocholine (16:0) + cardiolipin (1-18:1, 2-18:1, 3-16:0, 4-18:1)  (mitochondrial membrane)
   Genes: TAZ1 [YPR140W]
   Evidence: PMID 22345606

254. MLCL (2-18:1, 3-16:1, 4-18:1):PC (1-16:0, 2-18:1) acyltransferase, mitochondrial membrane (r_2712), EC 2.3.1.23
   monolysocardiolipin (2-18:1, 3-16:1, 4-18:1) + phosphatidylcholine (1-16:0, 2-18:1) <-> 1-acylglycerophosphocholine (16:0) + cardiolipin (1-18:1, 2-18:1, 3-16:1, 4-18:1)  (mitochondrial membrane)
   Genes: TAZ1 [YPR140W]
   Evidence: PMID 22345606

255. MLCL (1-16:0, 2-16:1, 4-18:1):PC (1-16:0, 2-18:1) acyltransferase, mitochondrial membrane (r_2728), EC 2.3.1.23
   monolysocardiolipin (1-16:0, 2-16:1, 4-18:1) + phosphatidylcholine (1-16:0, 2-18:1) <-> 1-acylglycerophosphocholine (16:0) + cardiolipin (1-16:0, 2-16:1, 3-18:1, 4-18:1)  (mitochondrial membrane)
   Genes: TAZ1 [YPR140W]
   Evidence: PMID 22345606

256. MLCL (1-16:1, 2-16:1, 4-18:1):PC (1-16:0, 2-18:1) acyltransferase, mitochondrial membrane (r_2744), EC 2.3.1.23
   monolysocardiolipin (1-16:1, 2-16:1, 4-18:1) + phosphatidylcholine (1-16:0, 2-18:1) <-> 1-acylglycerophosphocholine (16:0) + cardiolipin (1-16:1, 2-16:1, 3-18:1, 4-18:1)  (mitochondrial membrane)
   Genes: TAZ1 [YPR140W]
   Evidence: PMID 22345606

257. MLCL (1-18:0, 2-16:1, 4-18:1):PC (1-16:0, 2-18:1) acyltransferase, mitochondrial membrane (r_2760), EC 2.3.1.23
   monolysocardiolipin (1-18:0, 2-16:1, 4-18:1) + phosphatidylcholine (1-16:0, 2-18:1) <-> 1-acylglycerophosphocholine (16:0) + cardiolipin (1-18:0, 2-16:1, 3-18:1, 4-18:1)  (mitochondrial membrane)
   Genes: TAZ1 [YPR140W]
   Evidence: PMID 22345606

258. MLCL (1-18:1, 2-16:1, 4-18:1):PC (1-16:0, 2-18:1) acyltransferase, mitochondrial membrane (r_2776), EC 2.3.1.23
   monolysocardiolipin (1-18:1, 2-16:1, 4-18:1) + phosphatidylcholine (1-16:0, 2-18:1) <-> 1-acylglycerophosphocholine (16:0) + cardiolipin (1-18:1, 2-16:1, 3-18:1, 4-18:1)  (mitochondrial membrane)
   Genes: TAZ1 [YPR140W]
   Evidence: PMID 22345606

259. MLCL (1-16:0, 2-18:1, 4-16:1):PC (1-16:0, 2-16:1) acyltransferase, mitochondrial membrane (r_2780), EC 2.3.1.23
   monolysocardiolipin (1-16:0, 2-18:1, 4-16:1) + phosphatidylcholine (1-16:0, 2-16:1) <-> cardiolipin (1-16:0, 2-18:1, 3-16:1, 4-16:1) + 1-acylglycerophosphocholine (16:0)  (mitochondrial membrane)
   Genes: TAZ1 [YPR140W]
   Evidence: PMID 22345606

260. MLCL (1-16:0, 2-18:1, 4-16:1):PC (1-16:1, 2-16:1) acyltransferase, mitochondrial membrane (r_2781), EC 2.3.1.23
   monolysocardiolipin (1-16:0, 2-18:1, 4-16:1) + phosphatidylcholine (1-16:1, 2-16:1) <-> cardiolipin (1-16:0, 2-18:1, 3-16:1, 4-16:1) + 1-acylglycerophosphocholine (16:1)  (mitochondrial membrane)
   Genes: TAZ1 [YPR140W]
   Evidence: PMID 22345606

261. MLCL (1-16:0, 2-18:1, 4-16:1):PC (1-18:1, 2-16:1) acyltransferase, mitochondrial membrane (r_2783), EC 2.3.1.23
   monolysocardiolipin (1-16:0, 2-18:1, 4-16:1) + phosphatidylcholine (1-18:1, 2-16:1) <-> cardiolipin (1-16:0, 2-18:1, 3-16:1, 4-16:1) + 1-acylglycerophosphocholine (18:1)  (mitochondrial membrane)
   Genes: TAZ1 [YPR140W]
   Evidence: PMID 22345606

262. MLCL (1-18:0, 2-16:1, 4-18:1):PC (1-18:1, 2-18:1) acyltransferase, mitochondrial membrane (r_2763), EC 2.3.1.23
   monolysocardiolipin (1-18:0, 2-16:1, 4-18:1) + phosphatidylcholine (1-18:1, 2-18:1) <-> 1-acylglycerophosphocholine (18:1) + cardiolipin (1-18:0, 2-16:1, 3-18:1, 4-18:1)  (mitochondrial membrane)
   Genes: TAZ1 [YPR140W]
   Evidence: PMID 22345606

263. MLCL (1-18:1, 2-16:1, 4-18:1):PC (1-18:1, 2-18:1) acyltransferase, mitochondrial membrane (r_2779), EC 2.3.1.23
   monolysocardiolipin (1-18:1, 2-16:1, 4-18:1) + phosphatidylcholine (1-18:1, 2-18:1) <-> 1-acylglycerophosphocholine (18:1) + cardiolipin (1-18:1, 2-16:1, 3-18:1, 4-18:1)  (mitochondrial membrane)
   Genes: TAZ1 [YPR140W]
   Evidence: PMID 22345606

264. MLCL (1-16:0, 2-18:1, 4-16:1):PC (1-18:1, 2-18:1) acyltransferase, mitochondrial membrane (r_2787), EC 2.3.1.23
   monolysocardiolipin (1-16:0, 2-18:1, 4-16:1) + phosphatidylcholine (1-18:1, 2-18:1) <-> cardiolipin (1-16:0, 2-18:1, 3-18:1, 4-16:1) + 1-acylglycerophosphocholine (18:1)  (mitochondrial membrane)
   Genes: TAZ1 [YPR140W]
   Evidence: PMID 22345606

265. CL (1-16:0, 2-18:1, 3-18:1, 4-16:1) phospholipase (1-position), mitochondrial membrane (r_2599), EC 3.5.1.-
   H2O + cardiolipin (1-16:0, 2-18:1, 3-18:1, 4-16:1) -> H+ + palmitate + monolysocardiolipin (2-18:1, 3-18:1, 4-16:1)  (mitochondrial membrane)
   Genes: CLD1 [YGR110W]
   Evidence: PMID 22345606

266. MLCL (1-16:0, 2-18:1, 4-16:1):PC (1-16:0, 2-18:1) acyltransferase, mitochondrial membrane (r_2784), EC 2.3.1.23
   monolysocardiolipin (1-16:0, 2-18:1, 4-16:1) + phosphatidylcholine (1-16:0, 2-18:1) <-> cardiolipin (1-16:0, 2-18:1, 3-18:1, 4-16:1) + 1-acylglycerophosphocholine (16:0)  (mitochondrial membrane)
   Genes: TAZ1 [YPR140W]
   Evidence: PMID 22345606

267. MLCL (1-16:0, 2-18:1, 4-16:1):PC (1-16:1, 2-18:1) acyltransferase, mitochondrial membrane (r_2785), EC 2.3.1.23
   monolysocardiolipin (1-16:0, 2-18:1, 4-16:1) + phosphatidylcholine (1-16:1, 2-18:1) <-> cardiolipin (1-16:0, 2-18:1, 3-18:1, 4-16:1) + 1-acylglycerophosphocholine (16:1)  (mitochondrial membrane)
   Genes: TAZ1 [YPR140W]
   Evidence: PMID 22345606

268. MLCL (1-16:0, 2-18:1, 4-16:1):PC (1-18:0, 2-18:1) acyltransferase, mitochondrial membrane (r_2786), EC 2.3.1.23
   monolysocardiolipin (1-16:0, 2-18:1, 4-16:1) + phosphatidylcholine (1-18:0, 2-18:1) <-> cardiolipin (1-16:0, 2-18:1, 3-18:1, 4-16:1) + 1-acylglycerophosphocholine (18:0)  (mitochondrial membrane)
   Genes: TAZ1 [YPR140W]
   Evidence: PMID 22345606

269. MLCL (1-16:0, 2-18:1, 4-18:1):PC (1-18:0, 2-16:1) acyltransferase, mitochondrial membrane (r_2790), EC 2.3.1.23
   monolysocardiolipin (1-16:0, 2-18:1, 4-18:1) + phosphatidylcholine (1-18:0, 2-16:1) <-> cardiolipin (1-16:0, 2-18:1, 3-16:1, 4-18:1) + 1-acylglycerophosphocholine (18:0)  (mitochondrial membrane)
   Genes: TAZ1 [YPR140W]
   Evidence: PMID 22345606

270. CL (1-16:0, 2-18:1, 3-16:1, 4-18:1) phospholipase (1-position), mitochondrial membrane (r_2601), EC 3.5.1.-
   H2O + cardiolipin (1-16:0, 2-18:1, 3-16:1, 4-18:1) -> H+ + palmitate + monolysocardiolipin (2-18:1, 3-16:1, 4-18:1)  (mitochondrial membrane)
   Genes: CLD1 [YGR110W]
   Evidence: PMID 22345606

271. MLCL (2-18:1, 3-16:1, 4-18:1):PC (1-16:1, 2-18:1) acyltransferase, mitochondrial membrane (r_2713), EC 2.3.1.23
   monolysocardiolipin (2-18:1, 3-16:1, 4-18:1) + phosphatidylcholine (1-16:1, 2-18:1) <-> 1-acylglycerophosphocholine (16:1) + cardiolipin (1-18:1, 2-18:1, 3-16:1, 4-18:1)  (mitochondrial membrane)
   Genes: TAZ1 [YPR140W]
   Evidence: PMID 22345606

272. MLCL (2-18:1, 3-16:0, 4-18:1):PC (1-16:1, 2-18:1) acyltransferase, mitochondrial membrane (r_2705), EC 2.3.1.23
   monolysocardiolipin (2-18:1, 3-16:0, 4-18:1) + phosphatidylcholine (1-16:1, 2-18:1) <-> 1-acylglycerophosphocholine (16:1) + cardiolipin (1-18:1, 2-18:1, 3-16:0, 4-18:1)  (mitochondrial membrane)
   Genes: TAZ1 [YPR140W]
   Evidence: PMID 22345606

273. MLCL (1-16:0, 2-16:1, 4-18:1):PC (1-16:1, 2-18:1) acyltransferase, mitochondrial membrane (r_2729), EC 2.3.1.23
   monolysocardiolipin (1-16:0, 2-16:1, 4-18:1) + phosphatidylcholine (1-16:1, 2-18:1) <-> 1-acylglycerophosphocholine (16:1) + cardiolipin (1-16:0, 2-16:1, 3-18:1, 4-18:1)  (mitochondrial membrane)
   Genes: TAZ1 [YPR140W]
   Evidence: PMID 22345606

274. MLCL (1-16:1, 2-16:1, 4-18:1):PC (1-16:1, 2-18:1) acyltransferase, mitochondrial membrane (r_2745), EC 2.3.1.23
   monolysocardiolipin (1-16:1, 2-16:1, 4-18:1) + phosphatidylcholine (1-16:1, 2-18:1) <-> 1-acylglycerophosphocholine (16:1) + cardiolipin (1-16:1, 2-16:1, 3-18:1, 4-18:1)  (mitochondrial membrane)
   Genes: TAZ1 [YPR140W]
   Evidence: PMID 22345606

275. MLCL (1-18:0, 2-16:1, 4-18:1):PC (1-16:1, 2-18:1) acyltransferase, mitochondrial membrane (r_2761), EC 2.3.1.23
   monolysocardiolipin (1-18:0, 2-16:1, 4-18:1) + phosphatidylcholine (1-16:1, 2-18:1) <-> 1-acylglycerophosphocholine (16:1) + cardiolipin (1-18:0, 2-16:1, 3-18:1, 4-18:1)  (mitochondrial membrane)
   Genes: TAZ1 [YPR140W]
   Evidence: PMID 22345606

276. MLCL (1-18:1, 2-16:1, 4-18:1):PC (1-16:1, 2-18:1) acyltransferase, mitochondrial membrane (r_2777), EC 2.3.1.23
   monolysocardiolipin (1-18:1, 2-16:1, 4-18:1) + phosphatidylcholine (1-16:1, 2-18:1) <-> 1-acylglycerophosphocholine (16:1) + cardiolipin (1-18:1, 2-16:1, 3-18:1, 4-18:1)  (mitochondrial membrane)
   Genes: TAZ1 [YPR140W]
   Evidence: PMID 22345606

277. MLCL (1-16:0, 2-18:1, 4-18:1):PC (1-16:1, 2-16:1) acyltransferase, mitochondrial membrane (r_2789), EC 2.3.1.23
   monolysocardiolipin (1-16:0, 2-18:1, 4-18:1) + phosphatidylcholine (1-16:1, 2-16:1) <-> cardiolipin (1-16:0, 2-18:1, 3-16:1, 4-18:1) + 1-acylglycerophosphocholine (16:1)  (mitochondrial membrane)
   Genes: TAZ1 [YPR140W]
   Evidence: PMID 22345606

278. MLCL (1-16:0, 2-18:1, 4-18:1):PC (1-16:0, 2-16:1) acyltransferase, mitochondrial membrane (r_2788), EC 2.3.1.23
   monolysocardiolipin (1-16:0, 2-18:1, 4-18:1) + phosphatidylcholine (1-16:0, 2-16:1) <-> cardiolipin (1-16:0, 2-18:1, 3-16:1, 4-18:1) + 1-acylglycerophosphocholine (16:0)  (mitochondrial membrane)
   Genes: TAZ1 [YPR140W]
   Evidence: PMID 22345606

279. MLCL (1-16:0, 2-18:1, 4-18:1):PC (1-18:1, 2-16:1) acyltransferase, mitochondrial membrane (r_2791), EC 2.3.1.23
   monolysocardiolipin (1-16:0, 2-18:1, 4-18:1) + phosphatidylcholine (1-18:1, 2-16:1) <-> cardiolipin (1-16:0, 2-18:1, 3-16:1, 4-18:1) + 1-acylglycerophosphocholine (18:1)  (mitochondrial membrane)
   Genes: TAZ1 [YPR140W]
   Evidence: PMID 22345606

280. MLCL (1-16:0, 2-18:1, 4-18:1):PC (1-18:1, 2-18:1) acyltransferase, mitochondrial membrane (r_2795), EC 2.3.1.23
   monolysocardiolipin (1-16:0, 2-18:1, 4-18:1) + phosphatidylcholine (1-18:1, 2-18:1) <-> 1-acylglycerophosphocholine (18:1) + cardiolipin (1-16:0, 2-18:1, 3-18:1, 4-18:1)  (mitochondrial membrane)
   Genes: TAZ1 [YPR140W]
   Evidence: PMID 22345606

281. MLCL (1-16:1, 2-18:1, 4-18:1):PC (1-18:1, 2-18:1) acyltransferase, mitochondrial membrane (r_2811), EC 2.3.1.23
   monolysocardiolipin (1-16:1, 2-18:1, 4-18:1) + phosphatidylcholine (1-18:1, 2-18:1) <-> 1-acylglycerophosphocholine (18:1) + cardiolipin (1-16:1, 2-18:1, 3-18:1, 4-18:1)  (mitochondrial membrane)
   Genes: TAZ1 [YPR140W]
   Evidence: PMID 22345606

282. lysoPC acyltransferase (1-18:1, 2-16:1), mitochondrial membrane (r_2818)
   1-acylglycerophosphocholine (18:1) + palmitoleoyl-CoA(4-) -> phosphatidylcholine (1-18:1, 2-16:1) + CoA  (mitochondrial membrane)

283. lysoPC acyltransferase (1-18:1, 2-18:1), mitochondrial membrane (r_2819)
   1-acylglycerophosphocholine (18:1) + oleoyl-CoA -> phosphatidylcholine (1-18:1, 2-18:1) + CoA  (mitochondrial membrane)

284. MLCL (1-16:1, 2-18:1, 4-18:1):PC (1-16:0, 2-18:1) acyltransferase, mitochondrial membrane (r_2808), EC 2.3.1.23
   monolysocardiolipin (1-16:1, 2-18:1, 4-18:1) + phosphatidylcholine (1-16:0, 2-18:1) <-> 1-acylglycerophosphocholine (16:0) + cardiolipin (1-16:1, 2-18:1, 3-18:1, 4-18:1)  (mitochondrial membrane)
   Genes: TAZ1 [YPR140W]
   Evidence: PMID 22345606

285. MLCL (1-16:0, 2-18:1, 4-18:1):PC (1-16:0, 2-18:1) acyltransferase, mitochondrial membrane (r_2792), EC 2.3.1.23
   monolysocardiolipin (1-16:0, 2-18:1, 4-18:1) + phosphatidylcholine (1-16:0, 2-18:1) <-> 1-acylglycerophosphocholine (16:0) + cardiolipin (1-16:0, 2-18:1, 3-18:1, 4-18:1)  (mitochondrial membrane)
   Genes: TAZ1 [YPR140W]
   Evidence: PMID 22345606

286. lysoPC acyltransferase (1-16:0, 2-16:1), mitochondrial membrane (r_2812)
   1-acylglycerophosphocholine (16:0) + palmitoleoyl-CoA(4-) -> phosphatidylcholine (1-16:0, 2-16:1) + CoA  (mitochondrial membrane)

287. lysoPC acyltransferase (1-16:0, 2-18:1), mitochondrial membrane (r_2813)
   1-acylglycerophosphocholine (16:0) + oleoyl-CoA -> phosphatidylcholine (1-16:0, 2-18:1) + CoA  (mitochondrial membrane)

288. MLCL (1-16:0, 2-18:1, 4-18:1):PC (1-16:1, 2-18:1) acyltransferase, mitochondrial membrane (r_2793), EC 2.3.1.23
   monolysocardiolipin (1-16:0, 2-18:1, 4-18:1) + phosphatidylcholine (1-16:1, 2-18:1) <-> 1-acylglycerophosphocholine (16:1) + cardiolipin (1-16:0, 2-18:1, 3-18:1, 4-18:1)  (mitochondrial membrane)
   Genes: TAZ1 [YPR140W]
   Evidence: PMID 22345606

289. MLCL (1-16:1, 2-18:1, 4-18:1):PC (1-16:1, 2-18:1) acyltransferase, mitochondrial membrane (r_2809), EC 2.3.1.23
   monolysocardiolipin (1-16:1, 2-18:1, 4-18:1) + phosphatidylcholine (1-16:1, 2-18:1) <-> 1-acylglycerophosphocholine (16:1) + cardiolipin (1-16:1, 2-18:1, 3-18:1, 4-18:1)  (mitochondrial membrane)
   Genes: TAZ1 [YPR140W]
   Evidence: PMID 22345606

290. lysoPC acyltransferase (1-16:1, 2-16:1), mitochondrial membrane (r_2814)
   1-acylglycerophosphocholine (16:1) + palmitoleoyl-CoA(4-) -> phosphatidylcholine (1-16:1, 2-16:1) + CoA  (mitochondrial membrane)

291. lysoPC acyltransferase (1-16:1, 2-18:1), mitochondrial membrane (r_2815)
   1-acylglycerophosphocholine (16:1) + oleoyl-CoA -> phosphatidylcholine (1-16:1, 2-18:1) + CoA  (mitochondrial membrane)

292. MLCL (1-16:1, 2-18:1, 4-18:1):PC (1-18:0, 2-18:1) acyltransferase, mitochondrial membrane (r_2810), EC 2.3.1.23
   monolysocardiolipin (1-16:1, 2-18:1, 4-18:1) + phosphatidylcholine (1-18:0, 2-18:1) <-> 1-acylglycerophosphocholine (18:0) + cardiolipin (1-16:1, 2-18:1, 3-18:1, 4-18:1)  (mitochondrial membrane)
   Genes: TAZ1 [YPR140W]
   Evidence: PMID 22345606

293. MLCL (1-16:0, 2-18:1, 4-18:1):PC (1-18:0, 2-18:1) acyltransferase, mitochondrial membrane (r_2794), EC 2.3.1.23
   monolysocardiolipin (1-16:0, 2-18:1, 4-18:1) + phosphatidylcholine (1-18:0, 2-18:1) <-> 1-acylglycerophosphocholine (18:0) + cardiolipin (1-16:0, 2-18:1, 3-18:1, 4-18:1)  (mitochondrial membrane)
   Genes: TAZ1 [YPR140W]
   Evidence: PMID 22345606

294. lysoPC acyltransferase (1-18:0, 2-16:1), mitochondrial membrane (r_2816)
   1-acylglycerophosphocholine (18:0) + palmitoleoyl-CoA(4-) -> phosphatidylcholine (1-18:0, 2-16:1) + CoA  (mitochondrial membrane)

295. lysoPC acyltransferase (1-18:0, 2-18:1), mitochondrial membrane (r_2817)
   1-acylglycerophosphocholine (18:0) + oleoyl-CoA -> phosphatidylcholine (1-18:0, 2-18:1) + CoA  (mitochondrial membrane)

296. CL (1-16:0, 2-16:1, 3-16:0, 4-16:1) phospholipase (3-position), mitochondrial membrane (r_2602), EC 3.5.1.-
   H2O + cardiolipin (1-16:0, 2-16:1, 3-16:0, 4-16:1) -> H+ + palmitate + monolysocardiolipin (1-16:0, 2-16:1, 4-16:1)  (mitochondrial membrane)
   Genes: CLD1 [YGR110W]
   Evidence: PMID 22345606

297. CL synthase (1-16:1, 2-16:1, 3-16:0, 4-16:1), mitochondrial membrane (r_2554), EC 2.7.8.41
   CDP-diacylglycerol (1-16:1, 2-16:1) + phosphatidylglycerol (1-16:0, 2-16:1) -> 2 H+ + CMP + cardiolipin (1-16:1, 2-16:1, 3-16:0, 4-16:1)  (mitochondrial membrane)
   Genes: CRD1 [YDL142C]
   Evidence: PMID 22345606
   Note: model.S(1588,1246) curated (PR #222)

298. CL synthase (1-18:0, 2-16:1, 3-16:0, 4-16:1), mitochondrial membrane (r_2560), EC 2.7.8.41
   CDP-diacylglycerol (1-18:0, 2-16:1) + phosphatidylglycerol (1-16:0, 2-16:1) -> 2 H+ + CMP + cardiolipin (1-18:0, 2-16:1, 3-16:0, 4-16:1)  (mitochondrial membrane)
   Genes: CRD1 [YDL142C]
   Evidence: PMID 22345606
   Note: model.S(1588,1252) curated (PR #222)

299. CL (1-18:0, 2-16:1, 3-16:0, 4-16:1) phospholipase (1-position), mitochondrial membrane (r_2590), EC 3.5.1.-
   H2O + cardiolipin (1-18:0, 2-16:1, 3-16:0, 4-16:1) -> H+ + monolysocardiolipin (2-16:1, 3-16:0, 4-16:1) + stearate  (mitochondrial membrane)
   Genes: CLD1 [YGR110W]
   Evidence: PMID 22345606

300. CL (1-18:0, 2-16:1, 3-16:0, 4-16:1) phospholipase (3-position), mitochondrial membrane (r_2608), EC 3.5.1.-
   H2O + cardiolipin (1-18:0, 2-16:1, 3-16:0, 4-16:1) -> H+ + palmitate + monolysocardiolipin (1-18:0, 2-16:1, 4-16:1)  (mitochondrial membrane)
   Genes: CLD1 [YGR110W]
   Evidence: PMID 22345606

301. CL synthase (1-18:1, 2-16:1, 3-16:0, 4-16:1), mitochondrial membrane (r_2566), EC 2.7.8.41
   CDP-diacylglycerol (1-18:1, 2-16:1) + phosphatidylglycerol (1-16:0, 2-16:1) -> 2 H+ + CMP + cardiolipin (1-18:1, 2-16:1, 3-16:0, 4-16:1)  (mitochondrial membrane)
   Genes: CRD1 [YDL142C]
   Evidence: PMID 22345606
   Note: model.S(1588,1258) curated (PR #222)

302. CL synthase (1-16:0, 2-18:1, 3-16:0, 4-16:1), mitochondrial membrane (r_2572), EC 2.7.8.41
   CDP-diacylglycerol (1-16:0, 2-18:1) + phosphatidylglycerol (1-16:0, 2-16:1) -> 2 H+ + CMP + cardiolipin (1-16:0, 2-18:1, 3-16:0, 4-16:1)  (mitochondrial membrane)
   Genes: CRD1 [YDL142C]
   Evidence: PMID 22345606
   Note: model.S(1588,1264) curated (PR #222)